S. cerevisiae genome-scale model (bheavner/yeast_models): Sterol biosynthesis
Organism: Saccharomyces cerevisiae
34 reactions.

1. Mevalonate kinase, EC 2.7.1.36
   (R)-mevalonate + ATP -> (R)-5-phosphomevalonate + ADP  (cytoplasm)

2. Phosphomevalonate kinase, EC 2.7.4.2
   (R)-5-phosphomevalonate + ATP -> (R)-5-diphosphomevalonate + ADP  (cytoplasm)

3. Diphosphomevalonate decarboxylase, EC 4.1.1.33
   (R)-5-diphosphomevalonate + ATP -> ADP + CO2 + isopentenyl diphosphate + phosphate  (cytoplasm)

4. Dimethylallyltranstransferase, EC 2.5.1.1
   dimethylallyl diphosphate + isopentenyl diphosphate -> geranyl diphosphate + diphosphate  (cytoplasm)

5. Geranyltranstransferase, EC 2.5.1.10
   geranyl diphosphate + isopentenyl diphosphate -> diphosphate + 2-trans,6-trans-farnesyl diphosphate  (cytoplasm)

6. Squalene synthetase, EC 2.5.1.21
   2 2-trans,6-trans-farnesyl diphosphate -> presqualene diphosphate + diphosphate  (cytoplasm)

7. Squalene synthetase, EC 2.5.1.21
   NADPH + presqualene diphosphate -> NADP(+) + diphosphate + squalene  (cytoplasm)

8. Squalene monooxygenase, EC 1.14.99.7
   NADP(+) + oxygen + squalene -> (S)-2,3-epoxysqualene + NADPH  (cytoplasm)

9. Lanosterol synthase, EC 5.4.99.7
   (S)-2,3-epoxysqualene -> lanosterol  (cytoplasm)

10. Cytochrome P450 51, EC 1.14.13.70
   lanosterol + oxygen + reduced flavoprotein -> 4,4-dimethylcholesta-8,14,24-trienol + oxidized flavoprotein  (cytoplasm)

11. C-14 sterol reductase, EC 1.3.1.70
   4,4-dimethylcholesta-8,14,24-trienol + NADPH -> 4,4-dimethylzymosterol + NADP(+)  (cytoplasm)

12. C-4 methylsterol oxidase, EC 1.14.13.72
   4,4-dimethylzymosterol + 3 oxygen -> intermediate methylzymosterol I  (cytoplasm)

13. Sterol-4-alpha-carboxylate 3-dehydrogenase, decarboxylating, EC 1.1.1.170
   intermediate methylzymosterol I -> CO2 + intermediate methylzymosterol II  (cytoplasm)

14. 3-keto-steroid reductase, EC 1.1.1.270
   intermediate methylzymosterol II + NADPH -> 4alpha-methylzymosterol + NADP(+)  (cytoplasm)

15. C-4 methylsterol oxidase, EC 1.14.13.72
   4alpha-methylzymosterol + 3 oxygen -> intermediate zymosterol I  (cytoplasm)

16. Sterol-4-alpha-carboxylate 3-dehydrogenase, decarboxylating, EC 1.1.1.170
   intermediate zymosterol I -> CO2 + intermediate zymosterol II  (cytoplasm)

17. 3-keto-steroid reductase, EC 1.1.1.270
   intermediate zymosterol II + NADPH -> NADP(+) + zymosterol  (cytoplasm)

18. Sterol 24-C-methyltransferase, EC 2.1.1.41
   S-adenosyl-L-methionine + zymosterol -> fecosterol + S-adenosyl-L-homocysteine  (cytoplasm)

19. C-8 sterol isomerase, EC 5.-.-.-
   fecosterol -> episterol  (cytoplasm)

20. C-5 sterol desaturase, EC 1.3.3.-
   episterol + NADPH + oxygen -> 5,7,24(28)-ergostatrienol + NADP(+)  (cytoplasm)

21. Cytochrome P450 61, EC 1.14.14.-
   5,7,24(28)-ergostatrienol + NADPH + oxygen -> ergosta-5,7,22,24(28)-tetraen-3beta-ol + NADP(+)  (cytoplasm)

22. Delta(24(24(1)))-sterol reductase, EC 1.3.1.71
   ergosta-5,7,22,24(28)-tetraen-3beta-ol + NADPH -> ergosterol + NADP(+)  (cytoplasm)

23. Sterol O-acyltransferase 1, EC 2.3.1.26
   acyl CoAs + ergosterol -> CoA + ergosterol-ester  (cytoplasm)

24. Sterol esterase TGL1, EC 3.1.1.13
   ergosterol-ester -> acyl acids + ergosterol  (cytoplasm)

25. Sterol O-acyltransferase 2, EC 2.3.1.26
   acyl CoAs + ergosterol -> CoA + ergosterol-ester  (cytoplasm)

26. Sterol esterase 1
   ergosterol-ester -> acyl acids + ergosterol  (cytoplasm)

27. Sterol esterase 2, EC 3.1.1.13
   ergosterol-ester -> acyl acids + ergosterol  (cytoplasm)

28. 3-hydroxy-3-methylglutaryl-coenzyme A reductase 1, EC 1.1.1.34
   (R)-mevalonate + CoA + 2 NADP(+) <-> (S)-3-hydroxy-3-methylglutaryl-CoA + 2 NADPH  (cytoplasm)

29. 3-hydroxy-3-methylglutaryl-coenzyme A reductase 2, EC 1.1.1.34
   (R)-mevalonate + CoA + 2 NADP(+) <-> (S)-3-hydroxy-3-methylglutaryl-CoA + 2 NADPH  (cytoplasm)

30. Hydroxymethylglutaryl-CoA synthase, EC 2.3.3.10
   (S)-3-hydroxy-3-methylglutaryl-CoA + CoA <-> acetoacetyl-CoA + acetyl-CoA  (cytoplasm)

31. Isopentenyl-diphosphate Delta-isomerase, EC 5.3.3.2
   isopentenyl diphosphate <-> dimethylallyl diphosphate  (cytoplasm)

32. Mevalonate kinase, EC 2.7.1.36
   (R)-mevalonate + CTP -> (R)-5-phosphomevalonate + CDP  (cytoplasm)

33. Mevalonate kinase, EC 2.7.1.36
   (R)-mevalonate + GTP -> (R)-5-phosphomevalonate + GDP  (cytoplasm)

34. Mevalonate kinase, EC 2.7.1.36
   (R)-mevalonate + UTP -> (R)-5-phosphomevalonate + UDP  (cytoplasm)